One subsystem of modelKMX_BGL (edkerk/pcSecYeastSpecies), a genome-scale metabolic model of an organism or community that the file does not name: 21465 reactions and 269 genes (part 21 of 97).
The model file names no subsystems; reactions are grouped by the subsystem or pathway that their identifiers have in BiGG, VMH, KEGG or MetaCyc, so a group may be only a fragment of its pathway.

3207. diffusion: nitrate [e]<=>[c]
   nitrate [cytoplasm] => nitrate [extracellular]
   Genes: KLMA_20691

3208. diffusion: nitrate [e]<=>[c]
   nitrate [extracellular] => nitrate [cytoplasm]
   Genes: KLMA_20691

3209. diffusion: nitrate [e]<=>[c]
   nitrate [cytoplasm] => nitrate [extracellular]
   Genes: KLMA_60323

3210. diffusion: nitrate [e]<=>[c]
   nitrate [extracellular] => nitrate [cytoplasm]
   Genes: KLMA_60323

3211. diffusion: nitrate [e]<=>[c]
   nitrate [cytoplasm] => nitrate [extracellular]
   Genes: KLMA_20459

3212. diffusion: nitrate [e]<=>[c]
   nitrate [extracellular] => nitrate [cytoplasm]
   Genes: KLMA_20459

3213. diffusion: nitrate [e]<=>[c]
   nitrate [cytoplasm] => nitrate [extracellular]
   Genes: KLMA_80367

3214. diffusion: nitrate [e]<=>[c]
   nitrate [extracellular] => nitrate [cytoplasm]
   Genes: KLMA_80367

3215. diffusion: nitrate [e]<=>[c]
   nitrate [cytoplasm] => nitrate [extracellular]
   Genes: KLMA_50592

3216. diffusion: nitrate [e]<=>[c]
   nitrate [extracellular] => nitrate [cytoplasm]
   Genes: KLMA_50592

3217. diffusion: nitrate [e]<=>[c]
   nitrate [cytoplasm] => nitrate [extracellular]
   Genes: KLMA_10712

3218. diffusion: nitrate [e]<=>[c]
   nitrate [extracellular] => nitrate [cytoplasm]
   Genes: KLMA_10712

3219. diffusion: nitrate [e]<=>[c]
   nitrate [cytoplasm] => nitrate [extracellular]
   Genes: KLMA_50274

3220. diffusion: nitrate [e]<=>[c]
   nitrate [extracellular] => nitrate [cytoplasm]
   Genes: KLMA_50274

3221. diffusion: NMN[e]=>[c]
   NMN [extracellular] => NMN [cytoplasm]

3222. diffusion: octanoate[e]<=>[c]
   octanoate [extracellular] <=> octanoate [cytoplasm]

3223. active diffusion: octanoate [c]=>[m]
   H2O [mitochondrion] + ATP [mitochondrion] + octanoate [cytoplasm] => H+ [mitochondrion] + ADP [mitochondrion] + phosphate [mitochondrion] + octanoate [mitochondrion]
   Genes: KLMA_10257

3224. active diffusion: octanoate [m]=>[c]
   H2O [mitochondrion] + ATP [mitochondrion] + octanoate [mitochondrion] => H+ [mitochondrion] + ADP [mitochondrion] + phosphate [mitochondrion] + octanoate [cytoplasm]
   Genes: KLMA_80322

3225. active diffusion: octanoate [c]=>[m]
   H2O [mitochondrion] + ATP [mitochondrion] + octanoate [cytoplasm] => H+ [mitochondrion] + ADP [mitochondrion] + phosphate [mitochondrion] + octanoate [mitochondrion]
   Genes: KLMA_70251

3226. active diffusion: octanoate [m]=>[c]
   H2O [mitochondrion] + ATP [mitochondrion] + octanoate [mitochondrion] => H+ [mitochondrion] + ADP [mitochondrion] + phosphate [mitochondrion] + octanoate [cytoplasm]
   Genes: KLMA_10811

3227. active diffusion: octanoate [c]=>[m]
   H2O [mitochondrion] + ATP [mitochondrion] + octanoate [cytoplasm] => H+ [mitochondrion] + ADP [mitochondrion] + phosphate [mitochondrion] + octanoate [mitochondrion]
   Genes: KLMA_40573

3228. active diffusion: octanoate [m]=>[c]
   H2O [mitochondrion] + ATP [mitochondrion] + octanoate [mitochondrion] => H+ [mitochondrion] + ADP [mitochondrion] + phosphate [mitochondrion] + octanoate [cytoplasm]
   Genes: KLMA_20093

3229. diffusion: octanoate [c]=>[m]
   octanoate [cytoplasm] => octanoate [mitochondrion]
   Genes: KLMA_60104

3230. active diffusion: octanoate [m]=>[c]
   H2O [mitochondrion] + ATP [mitochondrion] + octanoate [mitochondrion] => H+ [mitochondrion] + ADP [mitochondrion] + phosphate [mitochondrion] + octanoate [cytoplasm]
   Genes: KLMA_50087

3231. diffusion: octanoate [m]<=>[c]
   octanoate [cytoplasm] => octanoate [mitochondrion]
   Genes: KLMA_50482

3232. active diffusion: octanoate [m]=>[c]
   H2O [mitochondrion] + ATP [mitochondrion] + octanoate [mitochondrion] => H+ [mitochondrion] + ADP [mitochondrion] + phosphate [mitochondrion] + octanoate [cytoplasm]
   Genes: KLMA_10353

3233. active diffusion: octanoate [m]=>[c]
   H2O [mitochondrion] + ATP [mitochondrion] + octanoate [mitochondrion] => H+ [mitochondrion] + ADP [mitochondrion] + phosphate [mitochondrion] + octanoate [cytoplasm]
   Genes: KLMA_60294

3234. active diffusion: octanoate [m]=>[c]
   H2O [mitochondrion] + ATP [mitochondrion] + octanoate [mitochondrion] => H+ [mitochondrion] + ADP [mitochondrion] + phosphate [mitochondrion] + octanoate [cytoplasm]
   Genes: KLMA_50195

3235. active diffusion: octanoate [m]=>[c]
   H2O [mitochondrion] + ATP [mitochondrion] + octanoate [mitochondrion] => H+ [mitochondrion] + ADP [mitochondrion] + phosphate [mitochondrion] + octanoate [cytoplasm]
   Genes: KLMA_20731

3236. active diffusion: octanoate [m]=>[c]
   H2O [mitochondrion] + ATP [mitochondrion] + octanoate [mitochondrion] => H+ [mitochondrion] + ADP [mitochondrion] + phosphate [mitochondrion] + octanoate [cytoplasm]
   Genes: KLMA_70202

3237. active diffusion: octanoate [m]=>[c]
   H2O [mitochondrion] + ATP [mitochondrion] + octanoate [mitochondrion] => H+ [mitochondrion] + ADP [mitochondrion] + phosphate [mitochondrion] + octanoate [cytoplasm]
   Genes: KLMA_40309

3238. active diffusion: octanoate [m]=>[c]
   H2O [mitochondrion] + ATP [mitochondrion] + octanoate [mitochondrion] => H+ [mitochondrion] + ADP [mitochondrion] + phosphate [mitochondrion] + octanoate [cytoplasm]
   Genes: KLMA_40459

3239. active diffusion: octanoate [m]=>[c]
   H2O [mitochondrion] + ATP [mitochondrion] + octanoate [mitochondrion] => H+ [mitochondrion] + ADP [mitochondrion] + phosphate [mitochondrion] + octanoate [cytoplasm]
   Genes: KLMA_30456

3240. active diffusion: octanoate [m]=>[c]
   H2O [mitochondrion] + ATP [mitochondrion] + octanoate [mitochondrion] => H+ [mitochondrion] + ADP [mitochondrion] + phosphate [mitochondrion] + octanoate [cytoplasm]
   Genes: KLMA_40511

3241. active diffusion: octanoate [m]=>[c]
   H2O [mitochondrion] + ATP [mitochondrion] + octanoate [mitochondrion] => H+ [mitochondrion] + ADP [mitochondrion] + phosphate [mitochondrion] + octanoate [cytoplasm]
   Genes: KLMA_60198

3242. active diffusion: octanoate [m]=>[c]
   H2O [mitochondrion] + ATP [mitochondrion] + octanoate [mitochondrion] => H+ [mitochondrion] + ADP [mitochondrion] + phosphate [mitochondrion] + octanoate [cytoplasm]
   Genes: KLMA_70295

3243. active diffusion: octanoate [m]=>[c]
   H2O [mitochondrion] + ATP [mitochondrion] + octanoate [mitochondrion] => H+ [mitochondrion] + ADP [mitochondrion] + phosphate [mitochondrion] + octanoate [cytoplasm]
   Genes: KLMA_20626

3244. active diffusion: octanoate [m]=>[c]
   H2O [mitochondrion] + ATP [mitochondrion] + octanoate [mitochondrion] => H+ [mitochondrion] + ADP [mitochondrion] + phosphate [mitochondrion] + octanoate [cytoplasm]
   Genes: KLMA_80337

3245. active diffusion: octanoate [m]=>[c]
   H2O [mitochondrion] + ATP [mitochondrion] + octanoate [mitochondrion] => H+ [mitochondrion] + ADP [mitochondrion] + phosphate [mitochondrion] + octanoate [cytoplasm]
   Genes: KLMA_50550

3246. active diffusion: octanoate [m]=>[c]
   H2O [mitochondrion] + ATP [mitochondrion] + octanoate [mitochondrion] => H+ [mitochondrion] + ADP [mitochondrion] + phosphate [mitochondrion] + octanoate [cytoplasm]
   Genes: KLMA_20424

3247. diffusion: octanoate [m]<=>[c]
   octanoate [mitochondrion] => octanoate [cytoplasm]
   Genes: KLMA_50482

3248. diffusion: octanoate [m]=>[c]
   octanoate [mitochondrion] => octanoate [cytoplasm]
   Genes: KLMA_20433

3249. diffusion: oxygen [c]<=>[m]
   oxygen [cytoplasm] <=> oxygen [mitochondrion]

3250. diffusion: oxygen [e]<=>[c]
   oxygen [extracellular] <=> oxygen [cytoplasm]

3251. diffusion: phenylacetaldehyde[c]<=>[e]
   phenylacetaldehyde [cytoplasm] <=> phenylacetaldehyde [extracellular]

3252. diffusion: phosphate [e]<=>[c]
   phosphate [cytoplasm] => phosphate [extracellular]
   Genes: KLMA_20691

3253. diffusion: phosphate [e]<=>[c]
   phosphate [extracellular] => phosphate [cytoplasm]
   Genes: KLMA_20691

3254. diffusion: phosphate [e]<=>[c]
   phosphate [cytoplasm] => phosphate [extracellular]
   Genes: KLMA_20459

3255. diffusion: phosphate [e]<=>[c]
   phosphate [extracellular] => phosphate [cytoplasm]
   Genes: KLMA_20459

3256. diffusion: phosphate [e]<=>[c]
   phosphate [cytoplasm] => phosphate [extracellular]
   Genes: KLMA_80367

3257. diffusion: phosphate [e]<=>[c]
   phosphate [extracellular] => phosphate [cytoplasm]
   Genes: KLMA_80367

3258. diffusion: phosphate [e]<=>[c]
   phosphate [cytoplasm] => phosphate [extracellular]
   Genes: KLMA_50592

3259. diffusion: phosphate [e]<=>[c]
   phosphate [extracellular] => phosphate [cytoplasm]
   Genes: KLMA_50592

3260. diffusion: phosphate [e]<=>[c]
   phosphate [cytoplasm] => phosphate [extracellular]
   Genes: KLMA_10712

3261. diffusion: phosphate [e]<=>[c]
   phosphate [extracellular] => phosphate [cytoplasm]
   Genes: KLMA_10712

3262. diffusion: phosphate [e]<=>[c]
   phosphate [cytoplasm] => phosphate [extracellular]
   Genes: KLMA_50274

3263. diffusion: phosphate [e]<=>[c]
   phosphate [extracellular] => phosphate [cytoplasm]
   Genes: KLMA_50274

3264. diffusion: phosphate [e]=>[c]
   phosphate [extracellular] => phosphate [cytoplasm]
   Genes: KLMA_40337

3265. diffusion: phosphatidate [m]<=>[c]
   phosphatidate [mitochondrion] <=> phosphatidate [cytoplasm]

3266. diffusion: phosphatidyl-L-serine [c]<=>[m]
   phosphatidyl-L-serine [cytoplasm] <=> phosphatidyl-L-serine [mitochondrion]

3267. diffusion: phosphatidylethanolamine [m]<=>[c]
   phosphatidylethanolamine [mitochondrion] <=> phosphatidylethanolamine [cytoplasm]

3268. transport phosphatidylethanolamine[c]to[er]
   phosphatidylethanolamine[endoplasmic reticulum] <=> phosphatidylethanolamine [cytoplasm]

3269. diffusion: protein asparagine [c]<=>[r]
   protein asparagine [cytoplasm] <=> protein asparagine[endoplasmic reticulum]

3270. diffusion: riboflavin [e]=>[c]
   riboflavin [extracellular] => riboflavin [cytoplasm]
   Genes: KLMA_60256

3271. diffusion: riboflavin [e]=>[c]
   riboflavin [extracellular] => riboflavin [cytoplasm]
   Genes: KLMA_10295

3272. diffusion: riboflavin [e]=>[c]
   riboflavin [extracellular] => riboflavin [cytoplasm]
   Genes: KLMA_30310

3273. diffusion: riboflavin [e]=>[c]
   riboflavin [extracellular] => riboflavin [cytoplasm]
   Genes: KLMA_70459

3274. diffusion: riboflavin [e]=>[c]
   riboflavin [extracellular] => riboflavin [cytoplasm]
   Genes: KLMA_80179

3275. diffusion: riboflavin [e]=>[c]
   riboflavin [extracellular] => riboflavin [cytoplasm]
   Genes: KLMA_20326

3276. diffusion: S-adenosyl-L-methionine [m]=>[c]
   S-adenosyl-L-methionine [mitochondrion] => S-adenosyl-L-methionine [cytoplasm]
   Genes: KLMA_30208

3277. diffusion: sulphite[c]=>[e]
   sulphite [cytoplasm] => sulphite [extracellular]
   Genes: KLMA_10788

3278. diffusion: taurine[c]<=>[e]
   taurine [cytoplasm] <=> taurine [extracellular]

3279. diffusion: TDP [m]=>[c]
   TDP [mitochondrion] => TDP [cytoplasm]
   Genes: KLMA_30208

3280. diffusion: thymidine[e]=>[c]
   thymidine [extracellular] => thymidine [cytoplasm]

3281. diffusion: xanthosine[e]=>[c]
   xanthosine [extracellular] => xanthosine [cytoplasm]

3282. SAM transporting into nucleus
   NADPH [cytoplasm] => NADPH [nucleus]

3283. SAM transporting from nucleus
   NADPH [nucleus] => NADPH [cytoplasm]

3284. GTP transporting into nucleus
   GTP [cytoplasm] => GTP [nucleus]

3285. GTP transporting from nucleus
   GTP [nucleus] => GTP [cytoplasm]

3286. GTP transporting into er
   GTP [cytoplasm] => GTP [endoplasmic reticulum]

3287. GTP transporting from er
   GTP [endoplasmic reticulum] => GTP [cytoplasm]

3288. GTP transporting into g
   GTP [cytoplasm] => GTP[Golgi] [Golgi]

3289. GTP transporting from g
   GTP[Golgi] [Golgi] => GTP [cytoplasm]

3290. diphosphate transporting into nucleus
   diphosphate [cytoplasm] => diphosphate [nucleus]

3291. diphosphate transporting from nucleus
   diphosphate [nucleus] => diphosphate [cytoplasm]

3292. phosphate transporting into nucleus
   phosphate [cytoplasm] => phosphate [nucleus]

3293. phosphate transporting from nucleus
   phosphate [nucleus] => phosphate [cytoplasm]

3294. GDP transporting into mitochondrion
   GDP [cytoplasm] => GDP [mitochondrion]

3295. GDP transporting into er
   GDP [cytoplasm] => GDP [endoplasmic reticulum]

3296. GDP transporting from er
   GDP [endoplasmic reticulum] => GDP [cytoplasm]

3297. GDP transporting into g
   GDP [cytoplasm] => GDP[Golgi] [Golgi]

3298. GDP transporting from g
   GDP[Golgi] [Golgi] => GDP [cytoplasm]

3299. CMP transporting into mitochondrion
   CMP [cytoplasm] => CMP [mitochondrion]

3300. ADP transporting into mitochondrion
   ADP [cytoplasm] => ADP [mitochondrion]

3301. prenyl diphosphate transporting into mitochondrion
   prenyl diphosphate [cytoplasm] => prenyl diphosphate [mitochondrion]

3302. M5-DLO FLippase
   Mannose(5)GlucoseNAc(2)-PP-dolichol [cytoplasm] <=> Mannose(5)GlucoseNAc(2)-PP-dolichol [endoplasmic reticulum]

3303. GPD FLippase
   dolichyl beta-D-glucosyl phosphate [cytoplasm] => dolichyl beta-D-glucosyl phosphate[endoplasmic reticulum]

3304. Dolichyldiphosphatase
   Dolichyl diphosphate [endoplasmic reticulum] => dolichyl phosphate[endoplasmic reticulum] + phosphate [endoplasmic reticulum]

3305. phospate transport
   phosphate [endoplasmic reticulum] <=> phosphate [cytoplasm]

3306. fadH2 transport
   FADH2 [cytoplasm] => FADH2 [endoplasmic reticulum]

3307. fad transport
   FAD [endoplasmic reticulum] => FAD [cytoplasm]

3308. transport_h2o2 from c to er
   hydrogen peroxide [endoplasmic reticulum] <=> hydrogen peroxide [cytoplasm]

3309. GPI-anchor assembly
   6-(alpha-D-glucosaminyl)-1-phosphatidyl-1D-myo-inositol [cytoplasm] => 6-(alpha-D-glucosaminyl)-1-phosphatidyl-1D-myo-inositol [endoplasmic reticulum]

3310. acylation of GPI inositol at 2 position, GPI-anchor assembly, step 3
   6-(alpha-D-glucosaminyl)-1-phosphatidyl-1D-myo-inositol [endoplasmic reticulum] + palmitoyl-CoA [endoplasmic reticulum] => coenzyme A[endoplasmic reticulum] + 6-(alpha-D-glucosaminyl)-O-acyl-1-phosphatidyl-1D-myo-inositol [endoplasmic reticulum]

3311. GPI-anchor assembly, step 5
   dolichyl D-mannosyl phosphate [endoplasmic reticulum] + 6-(alpha-D-glucosaminyl)-O-acyl-1-phosphatidyl-1D-myo-inositol [endoplasmic reticulum] => dolichyl phosphate[endoplasmic reticulum] + 6-O-(alpha-D-mannosyl-(1-4)-alpha-D-glucosaminyl)-O-acyl-1-phosphatidyl-1D-myo-inositol [endoplasmic reticulum]

3312. GPI-anchor assembly, step 6
   6-O-(alpha-D-mannosyl-(1-4)-alpha-D-glucosaminyl)-O-acyl-1-phosphatidyl-1D-myo-inositol [endoplasmic reticulum] + phosphatidylethanolamine [endoplasmic reticulum membrane] => 1,2-diacyl-sn-glycerol [endoplasmic reticulum membrane] + 6-O-{2-O-((2-aminoethyl)phosphoryl)-alpha-D-mannosyl-(1-4)-alpha-D-glucosaminyl}-O-acyl-1-phosphatidyl-1D-myo-inositol [endoplasmic reticulum]

3313. GPI-anchor assembly, step 7
   dolichyl D-mannosyl phosphate [endoplasmic reticulum] + 6-O-{2-O-((2-aminoethyl)phosphoryl)-alpha-D-mannosyl-(1-4)-alpha-D-glucosaminyl}-O-acyl-1-phosphatidyl-1D-myo-inositol [endoplasmic reticulum] => dolichyl phosphate[endoplasmic reticulum] + 6-O-{alpha-D-mannosyl-(1-6)-2-O-((2-aminoethyl)phosphoryl)-alpha-D-mannosyl-(1-4)-alpha-D-glucosaminyl}-O-acyl-1-phosphatidyl-1D-myo-inositol [endoplasmic reticulum]

3314. GPI-anchor assembly, step 8
   dolichyl D-mannosyl phosphate [endoplasmic reticulum] + 6-O-{alpha-D-mannosyl-(1-6)-2-O-((2-aminoethyl)phosphoryl)-alpha-D-mannosyl-(1-4)-alpha-D-glucosaminyl}-O-acyl-1-phosphatidyl-1D-myo-inositol [endoplasmic reticulum] => dolichyl phosphate[endoplasmic reticulum] + 6-O-{alpha-D-mannosyl-(1-2)-alpha-D-mannosyl-(1-6)-2-O-((2-aminoethyl)phosphoryl)-alpha-D-mannosyl-(1-4)-alpha-D-glucosaminyl}-O-acyl-1-phosphatidyl-1D-myo-inositol [endoplasmic reticulum]

3315. GPI-anchor assembly, step 9
   dolichyl D-mannosyl phosphate [endoplasmic reticulum] + 6-O-{alpha-D-mannosyl-(1-2)-alpha-D-mannosyl-(1-6)-2-O-((2-aminoethyl)phosphoryl)-alpha-D-mannosyl-(1-4)-alpha-D-glucosaminyl}-O-acyl-1-phosphatidyl-1D-myo-inositol [endoplasmic reticulum] => dolichyl phosphate[endoplasmic reticulum] + 6-O-alpha-D-mannosyl-(1-2)-{alpha-D-mannosyl-(1-2)-alpha-D-mannosyl-(1-6)-2-O-((2-aminoethyl)phosphoryl)-alpha-D-mannosyl-(1-4)-alpha-D-glucosaminyl}-O-acyl-1-phosphatidyl-1D-myo-inositol [endoplasmic reticulum]

3316. GPI-anchor assembly, step 10
   phosphatidylethanolamine [endoplasmic reticulum membrane] + 6-O-alpha-D-mannosyl-(1-2)-{alpha-D-mannosyl-(1-2)-alpha-D-mannosyl-(1-6)-2-O-((2-aminoethyl)phosphoryl)-alpha-D-mannosyl-(1-4)-alpha-D-glucosaminyl}-O-acyl-1-phosphatidyl-1D-myo-inositol [endoplasmic reticulum] => 1,2-diacyl-sn-glycerol [endoplasmic reticulum membrane] + 6-O-alpha-D-mannosyl-(1-2)-{alpha-D-mannosyl-2-O-((2-aminoethyl)phosphoryl)-(1-2)-alpha-D-mannosyl-(1-6)-2-O-((2-aminoethyl)phosphoryl)-alpha-D-mannosyl-(1-4)-alpha-D-glucosaminyl}-O-acyl-1-phosphatidyl-1D-myo-inositol [endoplasmic reticulum]

3317. GPI-anchor assembly, step 11
   phosphatidylethanolamine [endoplasmic reticulum membrane] + 6-O-alpha-D-mannosyl-(1-2)-{alpha-D-mannosyl-2-O-((2-aminoethyl)phosphoryl)-(1-2)-alpha-D-mannosyl-(1-6)-2-O-((2-aminoethyl)phosphoryl)-alpha-D-mannosyl-(1-4)-alpha-D-glucosaminyl}-O-acyl-1-phosphatidyl-1D-myo-inositol [endoplasmic reticulum] => 1,2-diacyl-sn-glycerol [endoplasmic reticulum membrane] + 6-O-2-O-((2-aminoethyl)phosphoryl)-alpha-D-mannosyl-(1-2)-{alpha-D-mannosyl-2-O-((2-aminoethyl)phosphoryl)-(1-2)-alpha-D-mannosyl-(1-6)-2-O-((2-aminoethyl)phosphoryl)-alpha-D-mannosyl-(1-4)-alpha-D-glucosaminyl}-O-acyl-1-phosphatidyl-1D-myo-inositol [endoplasmic reticulum]

3318. KLMA_10005_GPI_the luminal part of the protein is attached to a GPI anchor via a phosphoethanolaminethe luminal part of the protein is attached to a GPI anchor via a phosphoethanolamine_GPIR_complex
   6-O-2-O-((2-aminoethyl)phosphoryl)-alpha-D-mannosyl-(1-2)-{alpha-D-mannosyl-2-O-((2-aminoethyl)phosphoryl)-(1-2)-alpha-D-mannosyl-(1-6)-2-O-((2-aminoethyl)phosphoryl)-alpha-D-mannosyl-(1-4)-alpha-D-glucosaminyl}-O-acyl-1-phosphatidyl-1D-myo-inositol [endoplasmic reticulum] + KLMA_10005 [endoplasmic reticulum] => H2O[endoplasmic reticulum] + KLMA_10005_GPI_G1 [endoplasmic reticulum]

3319. KLMA_10005_GPI_removes the acyl chain from the inositol_Bst1p
   KLMA_10005_GPI_G1 [endoplasmic reticulum] => palmitate [endoplasmic reticulum membrane] + KLMA_10005_GPI_G2 [endoplasmic reticulum]

3320. palmitate transporting[c] [erm]
   palmitate [cytoplasm] <=> palmitate [endoplasmic reticulum membrane]

3321. KLMA 40391 M9 cycle accumulation sec acc kar2p complex
   90 H2O[endoplasmic reticulum] + 90 ATP [endoplasmic reticulum] + KLMA_40391_M9_misf2 [endoplasmic reticulum] => 90 H+[endoplasmic reticulum] + 90 phosphate [endoplasmic reticulum] + 90 ADP [endoplasmic reticulum] + KLMA_40391_M9_misfolding_acc [endoplasmic reticulum]

3322. KLMA 40417 ERAD misfold sec Kar2p complex
   21 H2O[endoplasmic reticulum] + 21 ATP [endoplasmic reticulum] + KLMA_40417 [endoplasmic reticulum] => 21 H+[endoplasmic reticulum] + 21 phosphate [endoplasmic reticulum] + 21 ADP [endoplasmic reticulum] + KLMA_40417_misf [endoplasmic reticulum]

3323. KLMA 40417 cycle accumulation sec acc kar2p complex
   210 H2O[endoplasmic reticulum] + 210 ATP [endoplasmic reticulum] + KLMA_40417_misf2 [endoplasmic reticulum] => 210 H+[endoplasmic reticulum] + 210 phosphate [endoplasmic reticulum] + 210 ADP [endoplasmic reticulum] + KLMA_40417_misfolding_acc [endoplasmic reticulum]

3324. KLMA_40417_COPII_TransM_ERGL1B_sec_Sec12p_Sar1p_Sec23p_Sec24p_Bet1p_Bos1p_complex Pre budding complex forming for soluble proteins
   H2O[endoplasmic reticulum] + GTP [endoplasmic reticulum] + KLMA_40417 [endoplasmic reticulum] => H+[endoplasmic reticulum] + GDP [endoplasmic reticulum] + phosphate [endoplasmic reticulum] + KLMA_40417_COP_coated [endoplasmic reticulum]

3325. KLMA_40417_COPII_common_ERGLA_Sec12p_Sar1p_Sec23p_Sec24p_Erv29p COPII formation
   KLMA_40417_COP_coated [endoplasmic reticulum] => KLMA 40417 COP coated [cytoplasm]

3326. KLMA_40417_COPII_common_ERGLA_Ypt1p_Uso1p_bug1p_Bet3p_Bet5p_Trs20p_Trs23p_Trs31p_Trs33p COPII fusion
   H2O [cytoplasm] + GTP [cytoplasm] + KLMA 40417 COP coated [cytoplasm] => H+ [cytoplasm] + phosphate [cytoplasm] + GDP [cytoplasm] + KLMA_40417[Golgi] [Golgi]

3327. KLMA 40419 ERAD misfold sec Kar2p complex
   8 H2O[endoplasmic reticulum] + 8 ATP [endoplasmic reticulum] + KLMA_40419 [endoplasmic reticulum] => 8 H+[endoplasmic reticulum] + 8 phosphate [endoplasmic reticulum] + 8 ADP [endoplasmic reticulum] + KLMA_40419_misf [endoplasmic reticulum]

3328. KLMA 40419 cycle accumulation sec acc kar2p complex
   80 H2O[endoplasmic reticulum] + 80 ATP [endoplasmic reticulum] + KLMA_40419_misf2 [endoplasmic reticulum] => 80 H+[endoplasmic reticulum] + 80 phosphate [endoplasmic reticulum] + 80 ADP [endoplasmic reticulum] + KLMA_40419_misfolding_acc [endoplasmic reticulum]

3329. KLMA_40419_COPII_TransM_ERGL1B_sec_Sec12p_Sar1p_Sec23p_Sec24p_Bet1p_Bos1p_complex Pre budding complex forming for soluble proteins
   H2O[endoplasmic reticulum] + GTP [endoplasmic reticulum] + KLMA_40419 [endoplasmic reticulum] => H+[endoplasmic reticulum] + GDP [endoplasmic reticulum] + phosphate [endoplasmic reticulum] + KLMA_40419_COP_coated [endoplasmic reticulum]

3330. KLMA_40419_COPII_common_ERGLA_Sec12p_Sar1p_Sec23p_Sec24p_Erv29p COPII formation
   KLMA_40419_COP_coated [endoplasmic reticulum] => KLMA 40419 COP coated [cytoplasm]

3331. KLMA_40419_COPII_common_ERGLA_Ypt1p_Uso1p_bug1p_Bet3p_Bet5p_Trs20p_Trs23p_Trs31p_Trs33p COPII fusion
   H2O [cytoplasm] + GTP [cytoplasm] + KLMA 40419 COP coated [cytoplasm] => H+ [cytoplasm] + phosphate [cytoplasm] + GDP [cytoplasm] + KLMA_40419[Golgi] [Golgi]

3332. KLMA_40436_OG_M1_ERNG_FLI_NG_Cwh41p_complex ER Glycan trimming I
   H2O[endoplasmic reticulum] + KLMA_40436_OG_M1_G3M9 [endoplasmic reticulum] => D-glucose[endoplasmic reticulum] + KLMA_40436_OG_M1_G2M9 [endoplasmic reticulum]

3333. KLMA_40436_OG_M1_ERNG_FLII_NG_Rot2p_complex ER Glycan trimming II
   H2O[endoplasmic reticulum] + KLMA_40436_OG_M1_G2M9 [endoplasmic reticulum] => D-glucose[endoplasmic reticulum] + KLMA_40436_OG_M1_G1M9 [endoplasmic reticulum]

3334. KLMA_40436_OG_M1_ERNG_FLIII_NG_Rot2p_complex ER Glycan trimming III
   H2O[endoplasmic reticulum] + KLMA_40436_OG_M1_G1M9 [endoplasmic reticulum] => D-glucose[endoplasmic reticulum] + KLMA_40436_OG_M1_M9 [endoplasmic reticulum]

3335. KLMA_40436_OG_M1_ERNG_FLIV_NG_Mns1p_complex ER demanosylation I
   H2O[endoplasmic reticulum] + KLMA_40436_OG_M1_M9 [endoplasmic reticulum] => D-mannose [endoplasmic reticulum] + KLMA_40436_OG_M1_M8 [endoplasmic reticulum]

3336. KLMA_40436_OG_M1_M8_COPII_TransM_ERGL1B_sec_Sec12p_Sar1p_Sec23p_Sec24p_Bet1p_Bos1p_complex Pre budding complex forming for soluble proteins
   H2O[endoplasmic reticulum] + GTP [endoplasmic reticulum] + KLMA_40436_OG_M1_M8 [endoplasmic reticulum] => H+[endoplasmic reticulum] + GDP [endoplasmic reticulum] + phosphate [endoplasmic reticulum] + KLMA_40436_OG_M1_M8_COP_coated [endoplasmic reticulum]

3337. KLMA_40436_OG_M1_M8_COPII_common_ERGLA_Sec12p_Sar1p_Sec23p_Sec24p_Erv29p COPII formation
   KLMA_40436_OG_M1_M8_COP_coated [endoplasmic reticulum] => KLMA 40436 OG M1 M8 COP coated [cytoplasm]

3338. KLMA_40436_OG_M1_M8_COPII_common_ERGLA_Ypt1p_Uso1p_bug1p_Bet3p_Bet5p_Trs20p_Trs23p_Trs31p_Trs33p COPII fusion
   H2O [cytoplasm] + GTP [cytoplasm] + KLMA 40436 OG M1 M8 COP coated [cytoplasm] => H+ [cytoplasm] + phosphate [cytoplasm] + GDP [cytoplasm] + KLMA 40436 OG M1 M8[Golgi] [Golgi]

3339. KLMA 40436 OG M1 M9 ERAD misfold sec Kar2p complex
   11 H2O[endoplasmic reticulum] + 11 ATP [endoplasmic reticulum] + KLMA_40436_OG_M1_M9 [endoplasmic reticulum] => 11 H+[endoplasmic reticulum] + 11 phosphate [endoplasmic reticulum] + 11 ADP [endoplasmic reticulum] + KLMA_40436_OG_M1_M9_misf [endoplasmic reticulum]

3340. KLMA_40436_OG_M1_M9_ER demanosylation_s_ERAD3A_sec_Mns1p_complex
   H2O[endoplasmic reticulum] + KLMA_40436_OG_M1_M9_misf_G1 [endoplasmic reticulum] => D-mannose [endoplasmic reticulum] + KLMA_40436_OG_M1_M9_misf_G2 [endoplasmic reticulum]

3341. KLMA_40436_OG_M1_M9_ERNG_FL_NG_Htm1p_Pdi1P complex ER demanosylation
   H2O[endoplasmic reticulum] + KLMA_40436_OG_M1_M9_misf_G2 [endoplasmic reticulum] => D-mannose [endoplasmic reticulum] + KLMA_40436_OG_M1_M9_misf_G3 [endoplasmic reticulum]

3342. KLMA 40436 OG M1 M9 cycle accumulation sec acc kar2p complex
   110 H2O[endoplasmic reticulum] + 110 ATP [endoplasmic reticulum] + KLMA_40436_OG_M1_M9_misf2 [endoplasmic reticulum] => 110 H+[endoplasmic reticulum] + 110 phosphate [endoplasmic reticulum] + 110 ADP [endoplasmic reticulum] + KLMA_40436_OG_M1_M9_misfolding_acc [endoplasmic reticulum]

3343. KLMA_40445_ERNG_FLI_NG_Cwh41p_complex ER Glycan trimming I
   6 H2O[endoplasmic reticulum] + KLMA_40445_G3M9 [endoplasmic reticulum] => 6 D-glucose[endoplasmic reticulum] + KLMA_40445_G2M9 [endoplasmic reticulum]

3344. KLMA_40445_ERNG_FLII_NG_Rot2p_complex ER Glycan trimming II
   6 H2O[endoplasmic reticulum] + KLMA_40445_G2M9 [endoplasmic reticulum] => 6 D-glucose[endoplasmic reticulum] + KLMA_40445_G1M9 [endoplasmic reticulum]

3345. KLMA_40445_ERNG_FLIII_NG_Rot2p_complex ER Glycan trimming III
   6 H2O[endoplasmic reticulum] + KLMA_40445_G1M9 [endoplasmic reticulum] => 6 D-glucose[endoplasmic reticulum] + KLMA_40445_M9 [endoplasmic reticulum]

3346. KLMA_40445_ERNG_FLIV_NG_Mns1p_complex ER demanosylation I
   6 H2O[endoplasmic reticulum] + KLMA_40445_M9 [endoplasmic reticulum] => 6 D-mannose [endoplasmic reticulum] + KLMA_40445_M8 [endoplasmic reticulum]

3347. KLMA_40445_M8_COPII_TransM_ERGL1B_sec_Sec12p_Sar1p_Sec23p_Sec24p_Bet1p_Bos1p_complex Pre budding complex forming for soluble proteins
   H2O[endoplasmic reticulum] + GTP [endoplasmic reticulum] + KLMA_40445_M8 [endoplasmic reticulum] => H+[endoplasmic reticulum] + GDP [endoplasmic reticulum] + phosphate [endoplasmic reticulum] + KLMA_40445_M8_COP_coated [endoplasmic reticulum]

3348. KLMA_40445_M8_COPII_common_ERGLA_Sec12p_Sar1p_Sec23p_Sec24p_Erv29p COPII formation
   KLMA_40445_M8_COP_coated [endoplasmic reticulum] => KLMA 40445 M8 COP coated [cytoplasm]

3349. KLMA_40445_M8_COPII_common_ERGLA_Ypt1p_Uso1p_bug1p_Bet3p_Bet5p_Trs20p_Trs23p_Trs31p_Trs33p COPII fusion
   H2O [cytoplasm] + GTP [cytoplasm] + KLMA 40445 M8 COP coated [cytoplasm] => H+ [cytoplasm] + phosphate [cytoplasm] + GDP [cytoplasm] + KLMA 40445 M8[Golgi] [Golgi]

3350. KLMA 40445 M9 ERAD misfold sec Kar2p complex
   27 H2O[endoplasmic reticulum] + 27 ATP [endoplasmic reticulum] + KLMA_40445_M9 [endoplasmic reticulum] => 27 H+[endoplasmic reticulum] + 27 phosphate [endoplasmic reticulum] + 27 ADP [endoplasmic reticulum] + KLMA_40445_M9_misf [endoplasmic reticulum]

3351. KLMA_40445_M9_ER demanosylation_s_ERAD3A_sec_Mns1p_complex
   6 H2O[endoplasmic reticulum] + KLMA_40445_M9_misf_G1 [endoplasmic reticulum] => 6 D-mannose [endoplasmic reticulum] + KLMA_40445_M9_misf_G2 [endoplasmic reticulum]

3352. KLMA_40445_M9_ERNG_FL_NG_Htm1p_Pdi1P complex ER demanosylation
   6 H2O[endoplasmic reticulum] + KLMA_40445_M9_misf_G2 [endoplasmic reticulum] => 6 D-mannose [endoplasmic reticulum] + KLMA_40445_M9_misf_G3 [endoplasmic reticulum]

3353. KLMA 40445 M9 cycle accumulation sec acc kar2p complex
   270 H2O[endoplasmic reticulum] + 270 ATP [endoplasmic reticulum] + KLMA_40445_M9_misf2 [endoplasmic reticulum] => 270 H+[endoplasmic reticulum] + 270 phosphate [endoplasmic reticulum] + 270 ADP [endoplasmic reticulum] + KLMA_40445_M9_misfolding_acc [endoplasmic reticulum]

3354. KLMA 40459 ERAD misfold sec Kar2p complex
   5 H2O[endoplasmic reticulum] + 5 ATP [endoplasmic reticulum] + KLMA_40459 [endoplasmic reticulum] => 5 H+[endoplasmic reticulum] + 5 phosphate [endoplasmic reticulum] + 5 ADP [endoplasmic reticulum] + KLMA_40459_misf [endoplasmic reticulum]

3355. KLMA 40459 cycle accumulation sec acc kar2p complex
   50 H2O[endoplasmic reticulum] + 50 ATP [endoplasmic reticulum] + KLMA_40459_misf2 [endoplasmic reticulum] => 50 H+[endoplasmic reticulum] + 50 phosphate [endoplasmic reticulum] + 50 ADP [endoplasmic reticulum] + KLMA_40459_misfolding_acc [endoplasmic reticulum]

3356. KLMA_40459_COPII_TransM_ERGL1B_sec_Sec12p_Sar1p_Sec23p_Sec24p_Bet1p_Bos1p_complex Pre budding complex forming for soluble proteins
   H2O[endoplasmic reticulum] + GTP [endoplasmic reticulum] + KLMA_40459 [endoplasmic reticulum] => H+[endoplasmic reticulum] + GDP [endoplasmic reticulum] + phosphate [endoplasmic reticulum] + KLMA_40459_COP_coated [endoplasmic reticulum]

3357. KLMA_40459_COPII_common_ERGLA_Sec12p_Sar1p_Sec23p_Sec24p_Erv29p COPII formation
   KLMA_40459_COP_coated [endoplasmic reticulum] => KLMA 40459 COP coated [cytoplasm]

3358. KLMA_40459_COPII_common_ERGLA_Ypt1p_Uso1p_bug1p_Bet3p_Bet5p_Trs20p_Trs23p_Trs31p_Trs33p COPII fusion
   H2O [cytoplasm] + GTP [cytoplasm] + KLMA 40459 COP coated [cytoplasm] => H+ [cytoplasm] + phosphate [cytoplasm] + GDP [cytoplasm] + KLMA_40459[Golgi] [Golgi]

3359. KLMA 40467 ERAD misfold sec Kar2p complex
   2 H2O[endoplasmic reticulum] + 2 ATP [endoplasmic reticulum] + KLMA_40467 [endoplasmic reticulum] => 2 H+[endoplasmic reticulum] + 2 phosphate [endoplasmic reticulum] + 2 ADP [endoplasmic reticulum] + KLMA_40467_misf [endoplasmic reticulum]

3360. KLMA 40467 cycle accumulation sec acc kar2p complex
   20 H2O[endoplasmic reticulum] + 20 ATP [endoplasmic reticulum] + KLMA_40467_misf2 [endoplasmic reticulum] => 20 H+[endoplasmic reticulum] + 20 phosphate [endoplasmic reticulum] + 20 ADP [endoplasmic reticulum] + KLMA_40467_misfolding_acc [endoplasmic reticulum]

3361. KLMA_40467_COPII_TransM_ERGL1B_sec_Sec12p_Sar1p_Sec23p_Sec24p_Bet1p_Bos1p_complex Pre budding complex forming for soluble proteins
   H2O[endoplasmic reticulum] + GTP [endoplasmic reticulum] + KLMA_40467 [endoplasmic reticulum] => H+[endoplasmic reticulum] + GDP [endoplasmic reticulum] + phosphate [endoplasmic reticulum] + KLMA_40467_COP_coated [endoplasmic reticulum]

3362. KLMA_40467_COPII_common_ERGLA_Sec12p_Sar1p_Sec23p_Sec24p_Erv29p COPII formation
   KLMA_40467_COP_coated [endoplasmic reticulum] => KLMA 40467 COP coated [cytoplasm]

3363. KLMA_40467_COPII_common_ERGLA_Ypt1p_Uso1p_bug1p_Bet3p_Bet5p_Trs20p_Trs23p_Trs31p_Trs33p COPII fusion
   H2O [cytoplasm] + GTP [cytoplasm] + KLMA 40467 COP coated [cytoplasm] => H+ [cytoplasm] + phosphate [cytoplasm] + GDP [cytoplasm] + KLMA_40467[Golgi] [Golgi]

3364. KLMA 40468 ERAD misfold sec Kar2p complex
   2 H2O[endoplasmic reticulum] + 2 ATP [endoplasmic reticulum] + KLMA_40468 [endoplasmic reticulum] => 2 H+[endoplasmic reticulum] + 2 phosphate [endoplasmic reticulum] + 2 ADP [endoplasmic reticulum] + KLMA_40468_misf [endoplasmic reticulum]

3365. KLMA 40468 cycle accumulation sec acc kar2p complex
   20 H2O[endoplasmic reticulum] + 20 ATP [endoplasmic reticulum] + KLMA_40468_misf2 [endoplasmic reticulum] => 20 H+[endoplasmic reticulum] + 20 phosphate [endoplasmic reticulum] + 20 ADP [endoplasmic reticulum] + KLMA_40468_misfolding_acc [endoplasmic reticulum]

3366. KLMA_40468_COPII_TransM_ERGL1B_sec_Sec12p_Sar1p_Sec23p_Sec24p_Bet1p_Bos1p_complex Pre budding complex forming for soluble proteins
   H2O[endoplasmic reticulum] + GTP [endoplasmic reticulum] + KLMA_40468 [endoplasmic reticulum] => H+[endoplasmic reticulum] + GDP [endoplasmic reticulum] + phosphate [endoplasmic reticulum] + KLMA_40468_COP_coated [endoplasmic reticulum]

3367. KLMA_40468_COPII_common_ERGLA_Sec12p_Sar1p_Sec23p_Sec24p_Erv29p COPII formation
   KLMA_40468_COP_coated [endoplasmic reticulum] => KLMA 40468 COP coated [cytoplasm]

3368. KLMA_40468_COPII_common_ERGLA_Ypt1p_Uso1p_bug1p_Bet3p_Bet5p_Trs20p_Trs23p_Trs31p_Trs33p COPII fusion
   H2O [cytoplasm] + GTP [cytoplasm] + KLMA 40468 COP coated [cytoplasm] => H+ [cytoplasm] + phosphate [cytoplasm] + GDP [cytoplasm] + KLMA_40468[Golgi] [Golgi]

3369. KLMA_40471_GPI_removal of the unsaturated acyl chain at the sn-2 position of diacylglycerol to form lyso-GPI_Per1p
   H2O[endoplasmic reticulum] + KLMA_40471_GPI_G2 [endoplasmic reticulum] => oleate [endoplasmic reticulum] + KLMA_40471_GPI_G3 [endoplasmic reticulum]

3370. KLMA_40471_GPI_G6_M9_ER demanosylation_s_ERAD3A_sec_Mns1p_complex
   H2O[endoplasmic reticulum] + KLMA_40471_GPI_G6_M9_misf_G1 [endoplasmic reticulum] => D-mannose [endoplasmic reticulum] + KLMA_40471_GPI_G6_M9_misf_G2 [endoplasmic reticulum]

3371. KLMA_40471_GPI_G6_M9_ERNG_FL_NG_Htm1p_Pdi1P complex ER demanosylation
   H2O[endoplasmic reticulum] + KLMA_40471_GPI_G6_M9_misf_G2 [endoplasmic reticulum] => D-mannose [endoplasmic reticulum] + KLMA_40471_GPI_G6_M9_misf_G3 [endoplasmic reticulum]

3372. KLMA 40471 GPI G6 M9 GPImisfoldII
   H2O[endoplasmic reticulum] + KLMA_40471_GPI_G6_M9_misf_G3 [endoplasmic reticulum] => 6-O-2-O-alpha-D-mannosyl-(1-2)-{alpha-D-mannosyl-2-O-((2-aminoethyl)phosphoryl)-(1-2)-alpha-D-mannosyl-(1-6)-2-O-((2-aminoethyl)phosphoryl)-alpha-D-mannosyl-(1-4)-alpha-D-glucosaminyl}-O-inositol-P-ceramide C (C26) [endoplasmic reticulum] + KLMA_40471_GPI_G6_M9_misf_G4 [endoplasmic reticulum]

3373. KLMA 40471 GPI G6 M9 cycle accumulation sec acc kar2p complex
   70 H2O[endoplasmic reticulum] + 70 ATP [endoplasmic reticulum] + KLMA_40471_GPI_G6_M9_misf2 [endoplasmic reticulum] => 70 H+[endoplasmic reticulum] + 70 phosphate [endoplasmic reticulum] + 70 ADP [endoplasmic reticulum] + KLMA_40471_GPI_G6_M9_misfolding_acc [endoplasmic reticulum]

3374. KLMA_40486_OG_M1_ERNG_FLI_NG_Cwh41p_complex ER Glycan trimming I
   H2O[endoplasmic reticulum] + KLMA_40486_OG_M1_G3M9 [endoplasmic reticulum] => D-glucose[endoplasmic reticulum] + KLMA_40486_OG_M1_G2M9 [endoplasmic reticulum]

3375. KLMA_40486_OG_M1_ERNG_FLII_NG_Rot2p_complex ER Glycan trimming II
   H2O[endoplasmic reticulum] + KLMA_40486_OG_M1_G2M9 [endoplasmic reticulum] => D-glucose[endoplasmic reticulum] + KLMA_40486_OG_M1_G1M9 [endoplasmic reticulum]

3376. KLMA_40486_OG_M1_ERNG_FLIII_NG_Rot2p_complex ER Glycan trimming III
   H2O[endoplasmic reticulum] + KLMA_40486_OG_M1_G1M9 [endoplasmic reticulum] => D-glucose[endoplasmic reticulum] + KLMA_40486_OG_M1_M9 [endoplasmic reticulum]

3377. KLMA_40486_OG_M1_ERNG_FLIV_NG_Mns1p_complex ER demanosylation I
   H2O[endoplasmic reticulum] + KLMA_40486_OG_M1_M9 [endoplasmic reticulum] => D-mannose [endoplasmic reticulum] + KLMA_40486_OG_M1_M8 [endoplasmic reticulum]

3378. KLMA_40486_OG_M1_M8_COPII_TransM_ERGL1B_sec_Sec12p_Sar1p_Sec23p_Sec24p_Bet1p_Bos1p_complex Pre budding complex forming for soluble proteins
   H2O[endoplasmic reticulum] + GTP [endoplasmic reticulum] + KLMA_40486_OG_M1_M8 [endoplasmic reticulum] => H+[endoplasmic reticulum] + GDP [endoplasmic reticulum] + phosphate [endoplasmic reticulum] + KLMA_40486_OG_M1_M8_COP_coated [endoplasmic reticulum]

3379. KLMA_40486_OG_M1_M8_COPII_common_ERGLA_Sec12p_Sar1p_Sec23p_Sec24p_Erv29p COPII formation
   KLMA_40486_OG_M1_M8_COP_coated [endoplasmic reticulum] => KLMA 40486 OG M1 M8 COP coated [cytoplasm]

3380. KLMA_40486_OG_M1_M8_COPII_common_ERGLA_Ypt1p_Uso1p_bug1p_Bet3p_Bet5p_Trs20p_Trs23p_Trs31p_Trs33p COPII fusion
   H2O [cytoplasm] + GTP [cytoplasm] + KLMA 40486 OG M1 M8 COP coated [cytoplasm] => H+ [cytoplasm] + phosphate [cytoplasm] + GDP [cytoplasm] + KLMA 40486 OG M1 M8[Golgi] [Golgi]

3381. KLMA 40486 OG M1 M9 ERAD misfold sec Kar2p complex
   19 H2O[endoplasmic reticulum] + 19 ATP [endoplasmic reticulum] + KLMA_40486_OG_M1_M9 [endoplasmic reticulum] => 19 H+[endoplasmic reticulum] + 19 phosphate [endoplasmic reticulum] + 19 ADP [endoplasmic reticulum] + KLMA_40486_OG_M1_M9_misf [endoplasmic reticulum]

3382. KLMA_40486_OG_M1_M9_ER demanosylation_s_ERAD3A_sec_Mns1p_complex
   H2O[endoplasmic reticulum] + KLMA_40486_OG_M1_M9_misf_G1 [endoplasmic reticulum] => D-mannose [endoplasmic reticulum] + KLMA_40486_OG_M1_M9_misf_G2 [endoplasmic reticulum]

3383. KLMA_40486_OG_M1_M9_ERNG_FL_NG_Htm1p_Pdi1P complex ER demanosylation
   H2O[endoplasmic reticulum] + KLMA_40486_OG_M1_M9_misf_G2 [endoplasmic reticulum] => D-mannose [endoplasmic reticulum] + KLMA_40486_OG_M1_M9_misf_G3 [endoplasmic reticulum]

3384. KLMA 40486 OG M1 M9 cycle accumulation sec acc kar2p complex
   190 H2O[endoplasmic reticulum] + 190 ATP [endoplasmic reticulum] + KLMA_40486_OG_M1_M9_misf2 [endoplasmic reticulum] => 190 H+[endoplasmic reticulum] + 190 phosphate [endoplasmic reticulum] + 190 ADP [endoplasmic reticulum] + KLMA_40486_OG_M1_M9_misfolding_acc [endoplasmic reticulum]

3385. KLMA_40491_OG_M1_ERNG_FLI_NG_Cwh41p_complex ER Glycan trimming I
   2 H2O[endoplasmic reticulum] + KLMA_40491_OG_M1_G3M9 [endoplasmic reticulum] => 2 D-glucose[endoplasmic reticulum] + KLMA_40491_OG_M1_G2M9 [endoplasmic reticulum]

3386. KLMA_40491_OG_M1_ERNG_FLII_NG_Rot2p_complex ER Glycan trimming II
   2 H2O[endoplasmic reticulum] + KLMA_40491_OG_M1_G2M9 [endoplasmic reticulum] => 2 D-glucose[endoplasmic reticulum] + KLMA_40491_OG_M1_G1M9 [endoplasmic reticulum]

3387. KLMA_40491_OG_M1_ERNG_FLIII_NG_Rot2p_complex ER Glycan trimming III
   2 H2O[endoplasmic reticulum] + KLMA_40491_OG_M1_G1M9 [endoplasmic reticulum] => 2 D-glucose[endoplasmic reticulum] + KLMA_40491_OG_M1_M9 [endoplasmic reticulum]

3388. KLMA_40491_OG_M1_ERNG_FLIV_NG_Mns1p_complex ER demanosylation I
   2 H2O[endoplasmic reticulum] + KLMA_40491_OG_M1_M9 [endoplasmic reticulum] => 2 D-mannose [endoplasmic reticulum] + KLMA_40491_OG_M1_M8 [endoplasmic reticulum]

3389. KLMA_40491_OG_M1_M8_s_COPII_normal_ERGL1A_sec_Sec12p_Sar1p_Sec23p_Sec24p_Erv29p_Bet1p_Bos1p_complex Pre budding complex forming for soluble proteins
   H2O[endoplasmic reticulum] + GTP [endoplasmic reticulum] + KLMA_40491_OG_M1_M8 [endoplasmic reticulum] => H+[endoplasmic reticulum] + GDP [endoplasmic reticulum] + phosphate [endoplasmic reticulum] + KLMA_40491_OG_M1_M8_COP_coated [endoplasmic reticulum]

3390. KLMA_40491_OG_M1_M8_COPII_common_ERGLA_Sec12p_Sar1p_Sec23p_Sec24p_Erv29p COPII formation
   KLMA_40491_OG_M1_M8_COP_coated [endoplasmic reticulum] => KLMA 40491 OG M1 M8 COP coated [cytoplasm]

Subsystem: Transport